One subsystem of SRR9219875.asm1 (Gibbons-Lab/2021_microbiome_course_data), a genome-scale metabolic model of an organism or community that the file does not name: 161 reactions and 99 genes (part 2 of 2).
The model file names no subsystems; reactions are grouped by the subsystem or pathway that their identifiers have in BiGG, VMH, KEGG or MetaCyc, so a group may be only a fragment of its pathway.

86. Maltose transport via PEP:Pyr PTS (periplasm)
   Maltose [periplasm] + Phosphoenolpyruvate [cytosol] -> Maltose 6'-phosphate [cytosol] + Pyruvate [cytosol]
   Genes: k141_56_67 or (k141_54_38 and k141_56_67) or (k141_49_28 and k141_54_38 and k141_56_67) or (k141_49_30 and k141_54_38 and k141_56_67)

87. 2-O-alpha-mannosyl-D-glycerate transport via PEP:Pyr PTS (periplasm)
   2(alpha-D-Mannosyl)-D-glycerate [periplasm] + Phosphoenolpyruvate [cytosol] -> 2(alpha-D-Mannosyl-6-phosphate)-D-glycerate [cytosol] + Pyruvate [cytosol]
   Genes: k141_54_38 and k141_5_1

88. D-mannose transport via PEP:Pyr PTS (periplasm)
   D-Mannose [periplasm] + Phosphoenolpyruvate [cytosol] -> D-Mannose 6-phosphate [cytosol] + Pyruvate [cytosol]
   Genes: (k141_34_39 and k141_34_40 and k141_34_41) or (k141_34_39 and k141_34_40 and k141_34_41 and k141_54_38)

89. Melibiose transport in via antiport (periplasm)
   H+ [periplasm] + Melibiose [cytosol] -> H+ [cytosol] + Melibiose [periplasm]
   Genes: k141_19_48

90. L-methionine transport via ABC system (periplasm)
   ATP [cytosol] + H2O [cytosol] + L-Methionine [periplasm] -> ADP [cytosol] + H+ [cytosol] + L-Methionine [cytosol] + Phosphate [cytosol]
   Genes: k141_56_95 or k141_57_8 or (k141_29_12 and k141_29_14 and k141_57_24)

91. Ammonia transport out via proton antiport
   H+ [periplasm] + Ammonium [cytosol] -> H+ [cytosol] + Ammonium [periplasm]
   Genes: k141_11_35

92. Nitrate transport via ABC system (periplasm), EC 3.6.3.26
   ATP [cytosol] + H2O [cytosol] + Nitrate [periplasm] -> ADP [cytosol] + H+ [cytosol] + Nitrate [cytosol] + Phosphate [cytosol]
   Genes: k141_19_59 or (k141_11_13 and k141_19_59)

93. Phosphatidate transport via ABC system (n-C12:0, periplasm)
   ATP [cytosol] + H2O [cytosol] + 1,2-didodecanoyl-sn-glycerol 3-phosphate [cytosol] -> ADP [cytosol] + H+ [cytosol] + 1,2-didodecanoyl-sn-glycerol 3-phosphate [periplasm] + Phosphate [cytosol]
   Genes: k141_24_2 or k141_2_9 or k141_52_4

94. Phosphatidate transport via ABC system (n-C14:0, periplasm)
   ATP [cytosol] + H2O [cytosol] + 1,2-ditetradecanoyl-sn-glycerol 3-phosphate [cytosol] -> ADP [cytosol] + H+ [cytosol] + 1,2-ditetradecanoyl-sn-glycerol 3-phosphate [periplasm] + Phosphate [cytosol]
   Genes: k141_24_2 or k141_2_9 or k141_52_4

95. Phosphatidate transport via ABC system (n-C14:1, periplasm)
   ATP [cytosol] + H2O [cytosol] + 1,2-ditetradec-7-enoyl-sn-glycerol 3-phosphate [cytosol] -> ADP [cytosol] + H+ [cytosol] + 1,2-ditetradec-7-enoyl-sn-glycerol 3-phosphate [periplasm] + Phosphate [cytosol]
   Genes: k141_24_2 or k141_2_9 or k141_52_4

96. Phosphatidate transport via ABC system (n-C16:0, periplasm)
   ATP [cytosol] + H2O [cytosol] + 1,2-dihexadecanoyl-sn-glycerol 3-phosphate [cytosol] -> ADP [cytosol] + H+ [cytosol] + 1,2-dihexadecanoyl-sn-glycerol 3-phosphate [periplasm] + Phosphate [cytosol]
   Genes: k141_24_2 or k141_2_9 or k141_52_4

97. Phosphatidate transport via ABC system (n-C16:1, periplasm)
   ATP [cytosol] + H2O [cytosol] + 1,2-dihexadec-9-enoyl-sn-glycerol 3-phosphate [cytosol] -> ADP [cytosol] + H+ [cytosol] + 1,2-dihexadec-9-enoyl-sn-glycerol 3-phosphate [periplasm] + Phosphate [cytosol]
   Genes: k141_24_2 or k141_2_9 or k141_52_4

98. Phosphatidate transport via ABC system (n-C18:0, periplasm)
   ATP [cytosol] + H2O [cytosol] + 1,2-dioctadecanoyl-sn-glycerol 3-phosphate [cytosol] -> ADP [cytosol] + H+ [cytosol] + 1,2-dioctadecanoyl-sn-glycerol 3-phosphate [periplasm] + Phosphate [cytosol]
   Genes: k141_24_2 or k141_2_9 or k141_52_4

99. Phosphatidate transport via ABC system (n-C18:1, periplasm)
   ATP [cytosol] + H2O [cytosol] + 1,2-dioctadec-11-enoyl-sn-glycerol 3-phosphate [cytosol] -> ADP [cytosol] + H+ [cytosol] + 1,2-dioctadec-11-enoyl-sn-glycerol 3-phosphate [periplasm] + Phosphate [cytosol]
   Genes: k141_24_2 or k141_2_9 or k141_52_4

100. Phosphatidylethanolamine transport via ABC system (n-C12:0, periplasm)
   ATP [cytosol] + H2O [cytosol] + Phosphatidylethanolamine (didodecanoyl, n-C12:0) [cytosol] -> ADP [cytosol] + H+ [cytosol] + Phosphatidylethanolamine (didodecanoyl, n-C12:0) [periplasm] + Phosphate [cytosol]
   Genes: k141_24_2 or k141_2_9 or k141_52_4

101. Phosphatidylethanolamine transport via ABC system (n-C14:1, periplasm)
   ATP [cytosol] + H2O [cytosol] + Phosphatidylethanolamine (ditetradec-7-enoyl, n-C14:1) [cytosol] -> ADP [cytosol] + H+ [cytosol] + Phosphatidylethanolamine (ditetradec-7-enoyl, n-C14:1) [periplasm] + Phosphate [cytosol]
   Genes: k141_24_2 or k141_2_9 or k141_52_4

102. Phosphatidylethanolamine transport via ABC system (n-C16:1, periplasm)
   ATP [cytosol] + H2O [cytosol] + Phosphatidylethanolamine (dihexadec-9enoyl, n-C16:1) [cytosol] -> ADP [cytosol] + H+ [cytosol] + Phosphatidylethanolamine (dihexadec-9enoyl, n-C16:1) [periplasm] + Phosphate [cytosol]
   Genes: k141_24_2 or k141_2_9 or k141_52_4

103. Phosphatidylglycerol transport via ABC system (n-C12:0, periplasm)
   ATP [cytosol] + H2O [cytosol] + Phosphatidylglycerol (didodecanoyl, n-C12:0) [cytosol] -> ADP [cytosol] + H+ [cytosol] + Phosphatidylglycerol (didodecanoyl, n-C12:0) [periplasm] + Phosphate [cytosol]
   Genes: k141_24_2 or k141_2_9 or k141_52_4

104. Phosphatidylglycerol transport via ABC system (n-C14:0, periplasm)
   ATP [cytosol] + H2O [cytosol] + Phosphatidylglycerol (ditetradecanoyl, n-C14:0) [cytosol] -> ADP [cytosol] + H+ [cytosol] + Phosphatidylglycerol (ditetradecanoyl, n-C14:0) [periplasm] + Phosphate [cytosol]
   Genes: k141_24_2 or k141_2_9 or k141_52_4

105. Phosphatidylglycerol transport via ABC system (n-C14:1, periplasm)
   ATP [cytosol] + H2O [cytosol] + Phosphatidylglycerol (ditetradec-7-enoyl, n-C14:1) [cytosol] -> ADP [cytosol] + H+ [cytosol] + Phosphatidylglycerol (ditetradec-7-enoyl, n-C14:1) [periplasm] + Phosphate [cytosol]
   Genes: k141_24_2 or k141_2_9 or k141_52_4

106. Phosphatidylglycerol transport via ABC system (n-C16:0, periplasm)
   ATP [cytosol] + H2O [cytosol] + Phosphatidylglycerol (dihexadecanoyl, n-C16:0) [cytosol] -> ADP [cytosol] + H+ [cytosol] + Phosphatidylglycerol (dihexadecanoyl, n-C16:0) [periplasm] + Phosphate [cytosol]
   Genes: k141_24_2 or k141_2_9 or k141_52_4

107. Phosphatidylglycerol transport via ABC system (n-C16:1, periplasm)
   ATP [cytosol] + H2O [cytosol] + Phosphatidylglycerol (dihexadec-9-enoyl, n-C16:1) [cytosol] -> ADP [cytosol] + H+ [cytosol] + Phosphatidylglycerol (dihexadec-9-enoyl, n-C16:1) [periplasm] + Phosphate [cytosol]
   Genes: k141_24_2 or k141_2_9 or k141_52_4

108. Phosphatidylglycerol transport via ABC system (n-C18:0, periplasm)
   ATP [cytosol] + H2O [cytosol] + Phosphatidylglycerol (dioctadecanoyl, n-C18:0) [cytosol] -> ADP [cytosol] + H+ [cytosol] + Phosphatidylglycerol (dioctadecanoyl, n-C18:0) [periplasm] + Phosphate [cytosol]
   Genes: k141_24_2 or k141_2_9 or k141_52_4

109. Phosphatidylglycerol transport via ABC system (n-C18:1, periplasm)
   ATP [cytosol] + H2O [cytosol] + Phosphatidylglycerol (dioctadec-11-enoyl, n-C18:1) [cytosol] -> ADP [cytosol] + H+ [cytosol] + Phosphatidylglycerol (dioctadec-11-enoyl, n-C18:1) [periplasm] + Phosphate [cytosol]
   Genes: k141_24_2 or k141_2_9 or k141_52_4

110. Phosphatidylglycerophosphate transport via ABC system (n-C12:0, periplasm)
   ATP [cytosol] + H2O [cytosol] + Phosphatidylglycerophosphate (didodecanoyl, n-C12:0) [cytosol] -> ADP [cytosol] + H+ [cytosol] + Phosphatidylglycerophosphate (didodecanoyl, n-C12:0) [periplasm] + Phosphate [cytosol]
   Genes: k141_24_2 or k141_2_9 or k141_52_4

111. Phosphatidylglycerophosphate transport via ABC system (n-C14:0, periplasm)
   ATP [cytosol] + H2O [cytosol] + Phosphatidylglycerophosphate (ditetradecanoyl, n-C14:0) [cytosol] -> ADP [cytosol] + H+ [cytosol] + Phosphatidylglycerophosphate (ditetradecanoyl, n-C14:0) [periplasm] + Phosphate [cytosol]
   Genes: k141_24_2 or k141_2_9 or k141_52_4

112. Phosphatidylglycerophosphate transport via ABC system (n-C14:1, periplasm)
   ATP [cytosol] + H2O [cytosol] + Phosphatidylglycerophosphate (ditetradec-7-enoyl, n-C14:1) [cytosol] -> ADP [cytosol] + H+ [cytosol] + Phosphatidylglycerophosphate (ditetradec-7-enoyl, n-C14:1) [periplasm] + Phosphate [cytosol]
   Genes: k141_24_2 or k141_2_9 or k141_52_4

113. Phosphatidylglycerophosphate transport via ABC system (n-C16:0, periplasm)
   ATP [cytosol] + H2O [cytosol] + Phosphatidylglycerophosphate (dihexadecanoyl, n-C16:0) [cytosol] -> ADP [cytosol] + H+ [cytosol] + Phosphatidylglycerophosphate (dihexadecanoyl, n-C16:0) [periplasm] + Phosphate [cytosol]
   Genes: k141_24_2 or k141_2_9 or k141_52_4

114. Phosphatidylglycerophosphate transport via ABC system (n-C16:1, periplasm)
   ATP [cytosol] + H2O [cytosol] + Phosphatidylglycerophosphate (dihexadec-9-enoyl, n-C16:1) [cytosol] -> ADP [cytosol] + H+ [cytosol] + Phosphatidylglycerophosphate (dihexadec-9-enoyl, n-C16:1) [periplasm] + Phosphate [cytosol]
   Genes: k141_24_2 or k141_2_9 or k141_52_4

115. Phosphatidylglycerophosphate transport via ABC system (n-C18:0, periplasm)
   ATP [cytosol] + H2O [cytosol] + Phosphatidylglycerophosphate (dioctadecanoyl, n-C18:0) [cytosol] -> ADP [cytosol] + H+ [cytosol] + Phosphatidylglycerophosphate (dioctadecanoyl, n-C18:0) [periplasm] + Phosphate [cytosol]
   Genes: k141_24_2 or k141_2_9 or k141_52_4

116. Phosphatidylglycerophosphate transport via ABC system (n-C18:1, periplasm)
   ATP [cytosol] + H2O [cytosol] + Phosphatidylglycerophosphate (dioctadec-11-enoyl, n-C18:1) [cytosol] -> ADP [cytosol] + H+ [cytosol] + Phosphatidylglycerophosphate (dioctadec-11-enoyl, n-C18:1) [periplasm] + Phosphate [cytosol]
   Genes: k141_24_2 or k141_2_9 or k141_52_4

117. L-Prolinylglycine (Pro-Gly) transport via ABC system (periplasm)
   ATP [cytosol] + H2O [cytosol] + L-Prolinylglycine [periplasm] -> ADP [cytosol] + H+ [cytosol] + Phosphate [cytosol] + L-Prolinylglycine [cytosol]
   Genes: (k141_62_30 and k141_62_31 and k141_62_32 and k141_62_33) or (k141_62_13 and k141_62_30 and k141_62_31 and k141_62_32 and k141_62_33)

118. L-proline transport via ABC system (periplasm)
   ATP [cytosol] + H2O [cytosol] + L-Proline [periplasm] -> ADP [cytosol] + H+ [cytosol] + Phosphate [cytosol] + L-Proline [cytosol]
   Genes: k141_33_48 or k141_44_26 or (k141_29_12 and k141_29_14 and k141_57_24) or (k141_39_76 and k141_39_78 and k141_39_79)

119. Putrescine transport via ABC system (periplasm), EC 3.6.3.31
   ATP [cytosol] + H2O [cytosol] + Putrescine [periplasm] -> ADP [cytosol] + H+ [cytosol] + Phosphate [cytosol] + Putrescine [cytosol]
   Genes: k141_14_28 or k141_19_59 or k141_32_10 or k141_33_48 or k141_44_26 or k141_44_8 or k141_57_107

120. R 3 Hydroxy acid transport diffusion C101   periplasm
   3 Hydroxy 4Z decenic acid [periplasm] <-> 3 Hydroxy 4Z decenic acid [cytosol]

121. D-ribose transport via ABC system (periplasm), EC 3.6.3.17
   ATP [cytosol] + H2O [cytosol] + D-Ribose [periplasm] -> ADP [cytosol] + H+ [cytosol] + Phosphate [cytosol] + D-Ribose [cytosol]
   Genes: k141_11_13 or k141_17_12 or k141_45_20

122. Salmochelin S4 transport via ABC system periplasm
   ATP [cytosol] + H2O [cytosol] + Salmochelin-S4 [cytosol] -> ADP [cytosol] + H+ [cytosol] + Phosphate [cytosol] + Salmochelin-S4 [periplasm]
   Genes: k141_24_2 or k141_63_31

123. Sulfite transport via ABC system (periplasm)
   ATP [cytosol] + H2O [cytosol] + Sulfite [periplasm] -> ADP [cytosol] + H+ [cytosol] + Phosphate [cytosol] + Sulfite [cytosol]
   Genes: k141_17_2

124. Sucrose transport via PEP:Pyr  (periplasm)
   Phosphoenolpyruvate [cytosol] + Sucrose [periplasm] -> Pyruvate [cytosol] + Sucrose 6-phosphate [cytosol]
   Genes: k141_5_65 or (k141_54_38 and k141_56_67) or (k141_54_38 and k141_56_67 and k141_56_88)

125. D Tagatose transport via PEPPyr PTS periplasm
   Phosphoenolpyruvate [cytosol] + D-Tagatose [periplasm] -> Pyruvate [cytosol] + D-Tagatose-1-phosphate [cytosol]
   Genes: k141_54_38 and k141_5_1

126. L-threonine transport via ABC system (periplasm)
   ATP [cytosol] + H2O [cytosol] + L-Threonine [periplasm] -> ADP [cytosol] + H+ [cytosol] + Phosphate [cytosol] + L-Threonine [cytosol]
   Genes: k141_39_76 and k141_39_77 and k141_39_78 and k141_39_79

127. Trinitrotoluene transport via diffusion  periplasm to cytosol  irreversible
   2 4 6 Trinitrotoluene [periplasm] -> 2 4 6 Trinitrotoluene [cytosol]

128. Trehalose transport via PEP:Pyr PTS (periplasm), EC 2.7.1.69
   Phosphoenolpyruvate [cytosol] + Trehalose [periplasm] -> Pyruvate [cytosol] + Alpha,alpha'-Trehalose 6-phosphate [cytosol]
   Genes: k141_32_5 or (k141_54_38 and k141_56_67) or (k141_56_67 and k141_5_65) or (k141_54_38 and k141_56_67 and k141_5_65)

129. Uracil transport in via proton symport (periplasm)
   H+ [periplasm] + Uracil [periplasm] -> H+ [cytosol] + Uracil [cytosol]
   Genes: k141_19_3 or k141_39_20

130. Urea transport via facilitate diffusion (periplasm)
   Urea [periplasm] <-> Urea [cytosol]
   Genes: k141_21_58

131. L-valine transport via ABC system (periplasm)
   ATP [cytosol] + H2O [cytosol] + L-Valine [periplasm] -> ADP [cytosol] + H+ [cytosol] + Phosphate [cytosol] + L-Valine [cytosol]
   Genes: (k141_29_12 and k141_29_14 and k141_57_24) or (k141_39_77 and k141_39_78 and k141_39_79) or (k141_39_76 and k141_39_77 and k141_39_78 and k141_39_79)

132. L-valine reversible transport via proton symport (periplasm)
   H+ [periplasm] + L-Valine [periplasm] -> H+ [cytosol] + L-Valine [cytosol]
   Genes: k141_14_36

133. Xanthine transport in via proton symport (periplasm)
   H+ [periplasm] + Xanthine [periplasm] -> H+ [cytosol] + Xanthine [cytosol]
   Genes: k141_19_3 or k141_39_20

134. Autoinducer-2 ABC transporter
   ATP [cytosol] + H2O [cytosol] + (2R,4S)-2-methyl-2,3,3,4-tetrahydroxytetrahydrofuran [periplasm] -> ADP [cytosol] + H+ [cytosol] + (2R,4S)-2-methyl-2,3,3,4-tetrahydroxytetrahydrofuran [cytosol] + Phosphate [cytosol]
   Genes: k141_31_16

135. Quorum signal AI-2 exporter
   (2R,4S)-2-methyl-2,3,3,4-tetrahydroxytetrahydrofuran [cytosol] -> (2R,4S)-2-methyl-2,3,3,4-tetrahydroxytetrahydrofuran [periplasm]

136. L-arabinose transport via proton symport (periplasm)
   L-Arabinose [periplasm] + H+ [periplasm] -> L-Arabinose [cytosol] + H+ [cytosol]
   Genes: k141_14_19

137. L-arabinose transport via proton antiport (periplasm)
   L-Arabinose [cytosol] + H+ [periplasm] -> L-Arabinose [periplasm] + H+ [cytosol]
   Genes: k141_19_48

138. Arsenate reversible transport via symport (periplasm)
   Arsenate [periplasm] + H+ [periplasm] -> Arsenate [cytosol] + H+ [cytosol]
   Genes: k141_22_33

139. Arsenate transporter via sodium antiport (periplasm)
   Arsenate [cytosol] + Sodium [periplasm] -> Arsenate [periplasm] + Sodium [cytosol]

140. D-carnitine transport via ABC system (periplasm)
   ATP [cytosol] + D-Carnitine [periplasm] + H2O [cytosol] -> ADP [cytosol] + D-Carnitine [cytosol] + H+ [cytosol] + Phosphate [cytosol]
   Genes: k141_33_48

141. L-carnitine/D-carnitine antiporter (periplasm)
   D-Carnitine [cytosol] + L-Carnitine [periplasm] -> D-Carnitine [periplasm] + L-Carnitine [cytosol]

142. Chromate transport via ABC system (periplasm)
   ATP [cytosol] + Chromate [periplasm] + H2O [cytosol] -> ADP [cytosol] + Chromate [cytosol] + H+ [cytosol] + Phosphate [cytosol]
   Genes: k141_17_2

143. Chromate transport out via proton antiport (cytoplasm to periplasm)
   Chromate [cytosol] + H+ [periplasm] -> Chromate [periplasm] + H+ [cytosol]

144. L-cysteine export via ABC system (cytoplasm to periplasm), EC 3.6.3.21
   ATP [cytosol] + L-Cysteine [cytosol] + H2O [cytosol] -> ADP [cytosol] + L-Cysteine [periplasm] + H+ [cytosol] + Phosphate [cytosol]
   Genes: k141_7_13 or (k141_24_2 and k141_24_3) or (k141_24_2 and k141_57_70) or (k141_24_3 and k141_2_9) or (k141_24_3 and k141_7_12)

145. L-cysteine uptake via ABC system (periplasm), EC 3.6.3.21
   ATP [cytosol] + L-Cysteine [periplasm] + H2O [cytosol] -> ADP [cytosol] + L-Cysteine [cytosol] + H+ [cytosol] + Phosphate [cytosol]
   Genes: (k141_29_13 and k141_31_66 and k141_49_21) or (k141_29_13 and k141_63_47 and k141_63_48)

146. Formate transport via proton symport (uptake only, periplasm)
   Formate [periplasm] + H+ [periplasm] -> Formate [cytosol] + H+ [cytosol]
   Genes: k141_14_54

147. Formate transport via diffusion (cytoplasm to periplasm)
   Formate [cytosol] -> Formate [periplasm]
   Genes: k141_14_54

148. Glycine betaine transport via ABC system (periplasm)
   ATP [cytosol] + Glycine betaine [periplasm] + H2O [cytosol] -> ADP [cytosol] + Glycine betaine [cytosol] + H+ [cytosol] + Phosphate [cytosol]
   Genes: k141_29_2 or k141_56_95

149. Glycine betaine transport via proton antiport (periplasm)
   Glycine betaine [cytosol] + H+ [periplasm] -> Glycine betaine [periplasm] + H+ [cytosol]

150. Guanosine transport in via proton symport (periplasm)
   Guanosine [periplasm] + H+ [periplasm] -> Guanosine [cytosol] + H+ [cytosol]

151. Guanosine transport out via proton antiport (periplasm)
   Guanosine [cytosol] + H+ [periplasm] -> Guanosine [periplasm] + H+ [cytosol]
   Genes: k141_49_26

152. Glutathione export via ABC system (cytoplasm to periplasm)
   ATP [cytosol] + Reduced glutathione [cytosol] + H2O [cytosol] -> ADP [cytosol] + Reduced glutathione [periplasm] + H+ [cytosol] + Phosphate [cytosol]
   Genes: k141_63_31 or k141_7_13 or (k141_24_2 and k141_24_3) or (k141_24_2 and k141_57_70) or (k141_24_3 and k141_2_9) or (k141_24_3 and k141_7_12)

153. Reduced glutathione via ABC system (periplasm)
   ATP [cytosol] + Reduced glutathione [periplasm] + H2O [cytosol] -> ADP [cytosol] + Reduced glutathione [cytosol] + H+ [cytosol] + Phosphate [cytosol]
   Genes: (k141_62_16 and k141_62_30 and k141_62_31) or (k141_62_30 and k141_62_31 and k141_62_33)

154. H+/K+ gastric/non-gastric P-ATPase and ABC ATPase (periplasm), EC 3.6.3.10, 3.6.3.12
   ATP [cytosol] + H2O [cytosol] + Potassium [periplasm] -> ADP [cytosol] + H+ [periplasm] + Potassium [cytosol] + Phosphate [cytosol]
   Genes: k141_21_39 and k141_21_40

155. Ammonium transport out via K+ antiport (periplasm)
   Potassium [cytosol] + Ammonium [periplasm] -> Potassium [periplasm] + Ammonium [cytosol]
   Genes: k141_57_30

156. Manganese transport in via permease (no H+)
   Manganese [cytosol] -> Manganese [periplasm]
   Genes: k141_33_24

157. Manganese (Mn+2) transport in via proton symport (periplasm)
   H+ [periplasm] + Manganese [periplasm] -> H+ [cytosol] + Manganese [cytosol]
   Genes: k141_56_60 or k141_56_80

158. Protoheme transport via ABC system  periplasm to cytosol
   ATP [cytosol] + H2O [cytosol] + Protoheme [periplasm] -> ADP [cytosol] + H+ [cytosol] + Protoheme [cytosol] + Phosphate [cytosol]
   Genes: k141_54_29

159. Protoheme transport via ABC system (periplasm), EC 3.6.3.41
   ATP [cytosol] + H2O [cytosol] + Protoheme [cytosol] -> ADP [cytosol] + H+ [cytosol] + Protoheme [periplasm] + Phosphate [cytosol]

160. Spermidine transport via ABC system (periplasm), EC 3.6.3.31
   ATP [cytosol] + H2O [cytosol] + Spermidine [periplasm] -> ADP [cytosol] + H+ [cytosol] + Phosphate [cytosol] + Spermidine [cytosol]
   Genes: k141_19_59 or k141_32_10 or k141_44_8

161. Spermidine transport out via proton antiport (periplasm)
   H+ [periplasm] + Spermidine [cytosol] -> H+ [cytosol] + Spermidine [periplasm]

Subsystem: Transport, Inner Membrane